Nucleotide metabolism - Janibacter indicus
KEGG pathway jte01232
Organism: Janibacter indicus (Prokaryotes > Bacteria > Actinomycetota > Janibacter)
Projected from a reference pathway through KEGG orthologs, so not all of it need apply to this organism.
Class: Pathway map

## Guanine ribonucleotide biosynthesis, IMP => GDP,GTP (module M00050, complete in this genome)
Step 1: IMP => Xanthosine 5'-phosphate. IMP + NAD+ + H2O <=> Xanthosine 5'-phosphate + NADH + H+ (R01130, EC 1.1.1.205). Catalysed by IMP dehydrogenase: ASJ30_11930, ASJ30_11965.
Step 2: Xanthosine 5'-phosphate => GMP. ATP + Xanthosine 5'-phosphate + Ammonia <=> AMP + Diphosphate + GMP (R01230, EC 6.3.5.2). Catalysed by GMP synthase (glutamine-hydrolysing): guaA (ASJ30_11905). Alternatively: ATP + Xanthosine 5'-phosphate + L-Glutamine + H2O <=> AMP + Diphosphate + GMP + L-Glutamate (R01231, EC 6.3.5.2). Catalysed by GMP synthase (glutamine-hydrolysing): guaA.
Step 3: GMP <=> GDP. ATP + GMP <=> ADP + GDP (R00332, EC 2.7.4.8). Catalysed by guanylate kinase: ASJ30_08680.
Step 4: GDP <=> GTP. ATP + GDP <=> ADP + GTP (R00330, EC 2.7.4.6). Catalysed by nucleoside-diphosphate kinase: ASJ30_10245.

## Pyrimidine ribonucleotide biosynthesis, UMP => UDP/UTP,CDP/CTP (module M00052, complete in this genome)
Step 1: UMP <=> UDP. ATP + UMP <=> ADP + UDP (R00158, EC 2.7.4.22). Catalysed by uridylate kinase: pyrH (ASJ30_05080).
Step 2: UDP <=> UTP. ATP + UDP <=> ADP + UTP (R00156, EC 2.7.4.6). Catalysed by nucleoside-diphosphate kinase: ASJ30_10245.
Step 3: UTP => CTP. ATP + UTP + Ammonia <=> ADP + Orthophosphate + CTP (R00571, EC 6.3.4.2). Catalysed by CTP synthase: ASJ30_08880. Alternatively: ATP + UTP + L-Glutamine + H2O <=> ADP + Orthophosphate + CTP + L-Glutamate (R00573, EC 6.3.4.2). Catalysed by CTP synthase: ASJ30_08880.
Step 4: CTP <=> CDP. ATP + CDP <=> ADP + CTP (R00570, EC 2.7.4.6). Catalysed by nucleoside-diphosphate kinase: ASJ30_10245.

## Adenine ribonucleotide degradation, AMP => Urate (module M00958, complete in this genome)
Step 1: AMP => IMP. Reaction R00181. No gene is listed for this step.
Step 2: IMP => Inosine. IMP + H2O <=> Inosine + Orthophosphate (R01126, EC 3.1.3.5). Catalysed by 5'-nucleotidase: ASJ30_01120.
Step 3: From the substrate of step 1: AMP => Adenosine. AMP + H2O <=> Adenosine + Orthophosphate (R00183, EC 3.1.3.5). Catalysed by 5'-nucleotidase: ASJ30_01120.
Step 4: Adenosine => Inosine. Adenosine + H2O <=> Inosine + Ammonia (R01560, EC 3.5.4.4). Catalysed by adenosine deaminase: ASJ30_02690, ASJ30_11510; purine-nucleoside/S-methyl-5'-thioadenosine phosphorylase / adenosine deaminase: ASJ30_05870.
Step 5: Inosine <=> Hypoxanthine. Inosine + Orthophosphate <=> Hypoxanthine + alpha-D-Ribose 1-phosphate (R01863, EC 2.4.2.1). Catalysed by purine-nucleoside phosphorylase: ASJ30_11480; purine-nucleoside/S-methyl-5'-thioadenosine phosphorylase / adenosine deaminase: ASJ30_05870.
Step 6: Hypoxanthine => Xanthine. Hypoxanthine + NAD+ + H2O <=> Xanthine + NADH + H+ (R01768, EC 1.17.1.4). Catalysed by xanthine dehydrogenase YagR molybdenum-binding subunit: ASJ30_06140; xanthine dehydrogenase YagS FAD-binding subunit: ASJ30_06145; xanthine dehydrogenase YagT iron-sulfur-binding subunit: ASJ30_06150.
Step 7: Xanthine => Urate. Xanthine + NAD+ + H2O <=> Urate + NADH + H+ (R02103, EC 1.17.1.4). Catalysed by xanthine dehydrogenase YagR molybdenum-binding subunit: ASJ30_06140; xanthine dehydrogenase YagS FAD-binding subunit: ASJ30_06145; xanthine dehydrogenase YagT iron-sulfur-binding subunit: ASJ30_06150.

## Adenine ribonucleotide biosynthesis, IMP => ADP,ATP (module M00049, complete in this genome)
Step 1: IMP => N6-(1,2-Dicarboxyethyl)-AMP. GTP + IMP + L-Aspartate <=> GDP + Orthophosphate + N6-(1,2-Dicarboxyethyl)-AMP (R01135, EC 6.3.4.4). Catalysed by adenylosuccinate synthase: ASJ30_01045.
Step 2: N6-(1,2-Dicarboxyethyl)-AMP => AMP. N6-(1,2-Dicarboxyethyl)-AMP <=> Fumarate + AMP (R01083, EC 4.3.2.2). Catalysed by adenylosuccinate lyase: ASJ30_14200.
Step 3: AMP <=> ADP. ATP + AMP <=> 2 ADP (R00127, EC 2.7.4.3). Catalysed by adenylate kinase: ASJ30_02925.
Step 4: ADP <=> ATP. ATP + NDP <=> ADP + Nucleoside triphosphate (R00331, EC 2.7.4.6). Catalysed by nucleoside-diphosphate kinase: ASJ30_10245.

## Deoxyribonucleotide biosynthesis, ADP/GDP/CDP/UDP => dATP/dGTP/dCTP/dUTP (module M00053, partly present)
Step 1: ADP => dADP. dADP + Thioredoxin disulfide + H2O <=> Thioredoxin + ADP (R02017, EC 1.17.4.1). Catalysed by ribonucleoside-diphosphate reductase alpha chain: ASJ30_05635.
Step 2: dADP <=> dATP. ATP + dADP <=> ADP + dATP (R01137, EC 2.7.4.6). Catalysed by nucleoside-diphosphate kinase: ASJ30_10245.
Step 3: New starting compound: GDP => dGDP. dGDP + Thioredoxin disulfide + H2O <=> GDP + Thioredoxin (R02019, EC 1.17.4.1). Catalysed by ribonucleoside-diphosphate reductase alpha chain: ASJ30_05635.
Step 4: dGDP <=> dGTP. ATP + dGDP <=> ADP + dGTP (R01857, EC 2.7.4.6). Catalysed by nucleoside-diphosphate kinase: ASJ30_10245.
Step 5: New starting compound: CDP => dCDP. dCDP + Thioredoxin disulfide + H2O <=> Thioredoxin + CDP (R02024, EC 1.17.4.1). Catalysed by ribonucleoside-diphosphate reductase alpha chain: ASJ30_05635.
Step 6: dCDP <=> dCTP. ATP + dCDP <=> ADP + dCTP (R02326, EC 2.7.4.6). Catalysed by nucleoside-diphosphate kinase: ASJ30_10245.
Step 7: New starting compound: UDP <=> dUDP. dUDP + Thioredoxin disulfide + H2O <=> Thioredoxin + UDP (R02018, EC 1.17.4.1). Catalysed by ribonucleoside-diphosphate reductase alpha chain: ASJ30_05635.
Step 8: dUDP <=> dUTP. ATP + dUDP <=> ADP + dUTP (R02331, EC 2.7.4.6). Catalysed by nucleoside-diphosphate kinase: ASJ30_10245.

## Pyrimidine deoxyribonucleotide biosynthesis, UDP => dTTP (module M00938, partly present)
Step 1: UDP <=> dUDP. Reaction R02018 (ASJ30_05635), as in step 7 of module M00053.
Step 2: dUDP <=> dUTP. Reaction R02331 (ASJ30_10245), as in step 8 of module M00053.
Step 3: dUTP => dUMP. dUTP + H2O <=> dUMP + Diphosphate (R02100, EC 3.6.1.23). Catalysed by dUTP diphosphatase: ASJ30_06830.
Step 4: dUMP => dTMP. dUMP + 5,10-Methylenetetrahydrofolate <=> Dihydrofolate + dTMP (R02101, EC 2.1.1.45). Catalysed by thymidylate synthase: ASJ30_10145.
Step 5: dTMP => dTDP. ATP + dTMP <=> ADP + dTDP (R02094, EC 2.7.4.9). Catalysed by dTMP kinase: ASJ30_12910.
Step 6: dTDP <=> dTTP. ATP + dTDP <=> ADP + dTTP (R02093, EC 2.7.4.6). Catalysed by nucleoside-diphosphate kinase: ASJ30_10245.

## Guanine ribonucleotide degradation, GMP => Urate (module M00959, partly present)
Step 1: GMP => Guanosine. GMP + H2O <=> Guanosine + Orthophosphate (R01227, EC 3.1.3.5). Catalysed by 5'-nucleotidase: ASJ30_01120.
Step 2: Guanosine <=> Guanine. Guanosine + Orthophosphate <=> Guanine + alpha-D-Ribose 1-phosphate (R02147, EC 2.4.2.1). Catalysed by purine-nucleoside phosphorylase: ASJ30_11480; purine-nucleoside/S-methyl-5'-thioadenosine phosphorylase / adenosine deaminase: ASJ30_05870.
Step 3: Guanine => Xanthine. Reaction R01676. No gene is listed for this step.
Step 4: Xanthine => Urate. Reaction R02103 (ASJ30_06140, ASJ30_06145, ASJ30_06150), as in step 7 of module M00958.

## Further reactions
- Adenine <=> AMP. AMP + Diphosphate <=> Adenine + 5-Phospho-alpha-D-ribose 1-diphosphate (R00190, EC 2.4.2.7). Catalysed by adenine phosphoribosyltransferase: ASJ30_07305.
- Hypoxanthine => IMP. IMP + Diphosphate <=> Hypoxanthine + 5-Phospho-alpha-D-ribose 1-diphosphate (R01132, EC 2.4.2.8). Catalysed by hypoxanthine phosphoribosyltransferase: ASJ30_12840.
- GMP => IMP. IMP + Ammonia + NADP+ <=> GMP + NADPH + H+ (R01134, EC 1.7.1.7). Catalysed by GMP reductase: ASJ30_01240.
- dGTP => Deoxyguanosine. dGTP + H2O <=> Deoxyguanosine + Triphosphate (R01856, EC 3.1.5.1). Catalysed by dGTPase: ASJ30_09450.
- dGMP => Deoxyguanosine. dGMP + H2O <=> Deoxyguanosine + Orthophosphate (R01968, EC 3.1.3.5). Catalysed by 5'-nucleotidase: ASJ30_01120.
- Deoxyguanosine <=> Guanine. Deoxyguanosine + Orthophosphate <=> Guanine + 2-Deoxy-D-ribose 1-phosphate (R01969, EC 2.4.2.1). Catalysed by purine-nucleoside phosphorylase: ASJ30_11480.
- Guanine => GMP. GMP + Diphosphate <=> Guanine + 5-Phospho-alpha-D-ribose 1-diphosphate (R01229, EC 2.4.2.8). Catalysed by hypoxanthine phosphoribosyltransferase: ASJ30_12840.
- dGMP <=> dGDP. ATP + dGMP <=> ADP + dGDP (R02090, EC 2.7.4.8). Catalysed by guanylate kinase: ASJ30_08680.
- Uracil => UMP. UMP + Diphosphate <=> Uracil + 5-Phospho-alpha-D-ribose 1-diphosphate (R00966, EC 2.4.2.9). Catalysed by uracil phosphoribosyltransferase: ASJ30_13360; pyrimidine operon attenuation protein / uracil phosphoribosyltransferase: ASJ30_08725.
- UMP => Uridine. UMP + H2O <=> Uridine + Orthophosphate (R00963, EC 3.1.3.5). Catalysed by 5'-nucleotidase: ASJ30_01120.
- Uridine => UMP. ATP + Uridine <=> ADP + UMP (R00964, EC 2.7.1.48). Catalysed by uridine kinase: ASJ30_11490.
- Uridine => UMP. GTP + Uridine <=> GDP + UMP (R00968, EC 2.7.1.48). Catalysed by uridine kinase: ASJ30_11490.
- CMP => Cytidine. CMP + H2O <=> Cytidine + Orthophosphate (R00511, EC 3.1.3.5). Catalysed by 5'-nucleotidase: ASJ30_01120.
- Cytidine => CMP. ATP + Cytidine <=> ADP + CMP (R00513, EC 2.7.1.48). Catalysed by uridine kinase: ASJ30_11490.
- CMP <=> CDP. ATP + CMP <=> ADP + CDP (R00512, EC 2.7.4.25). Catalysed by CMP/dCMP kinase: ASJ30_07370.
- Cytidine => CMP. GTP + Cytidine <=> GDP + CMP (R00517, EC 2.7.1.48). Catalysed by uridine kinase: ASJ30_11490.
- Cytidine => Uridine. Cytidine + H2O <=> Uridine + Ammonia (R01878, EC 3.5.4.5). Catalysed by cytidine deaminase: ASJ30_11525.
- dCMP => dUMP. dCMP + H2O <=> dUMP + Ammonia (R01663, EC 3.5.4.12). Catalysed by dCMP deaminase: ASJ30_03285.
- dUMP => dUDP. ATP + dUMP <=> ADP + dUDP (R02098, EC 2.7.4.9). Catalysed by dTMP kinase: ASJ30_12910.
- dUMP => Deoxyuridine. dUMP + H2O <=> Deoxyuridine + Orthophosphate (R02102, EC 3.1.3.5). Catalysed by 5'-nucleotidase: ASJ30_01120.
- Deoxyuridine => dUMP. ATP + Deoxyuridine <=> ADP + dUMP (R02099, EC 2.7.1.21). Catalysed by thymidine kinase: ASJ30_06805.
- dCMP => Deoxycytidine. dCMP + H2O <=> Deoxycytidine + Orthophosphate (R01664, EC 3.1.3.5). Catalysed by 5'-nucleotidase: ASJ30_01120.
- dCMP <=> dCDP. ATP + dCMP <=> ADP + dCDP (R01665, EC 2.7.4.25). Catalysed by CMP/dCMP kinase: ASJ30_07370.
- Deoxycytidine => Deoxyuridine. Deoxycytidine + H2O <=> Deoxyuridine + Ammonia (R02485, EC 3.5.4.5). Catalysed by cytidine deaminase: ASJ30_11525.
- dCTP => dUTP. dCTP + H2O <=> dUTP + Ammonia (R02325, EC 3.5.4.13). Catalysed by dCTP deaminase: ASJ30_13940.
- dTMP => Thymidine. dTMP + H2O <=> Thymidine + Orthophosphate (R01569, EC 3.1.3.5). Catalysed by 5'-nucleotidase: ASJ30_01120.
- Thymidine => dTMP. ATP + Thymidine <=> ADP + dTMP (R01567, EC 2.7.1.21). Catalysed by thymidine kinase: ASJ30_06805.
- Thymidine <=> Thymine. Thymidine + Orthophosphate <=> Thymine + 2-Deoxy-D-ribose 1-phosphate (R01570, EC 2.4.2.4). Catalysed by thymidine phosphorylase: ASJ30_11520.
- dTTP => dTMP. dTTP + H2O <=> dTMP + Diphosphate (R11323, EC 3.6.1.-). Catalysed by nucleoside triphosphate pyrophosphatase: ASJ30_11385.
- Adenosine <=> AMP. ATP + Adenosine <=> ADP + AMP (R00185, EC 2.7.1.20). Catalysed by adenosine kinase: ASJ30_06525.
- Adenosine <=> Adenine. Adenosine + Orthophosphate <=> Adenine + alpha-D-Ribose 1-phosphate (R01561, EC 2.4.2.1). Catalysed by purine-nucleoside phosphorylase: ASJ30_11480; purine-nucleoside/S-methyl-5'-thioadenosine phosphorylase / adenosine deaminase: ASJ30_05870.
- Xanthine => Xanthosine 5'-phosphate. Xanthosine 5'-phosphate + Diphosphate <=> Xanthine + 5-Phospho-alpha-D-ribose 1-diphosphate (R02142, EC 2.4.2.8). Catalysed by hypoxanthine phosphoribosyltransferase: ASJ30_12840.
- Xanthosine 5'-phosphate => Xanthosine. Xanthosine 5'-phosphate + H2O <=> Xanthosine + Orthophosphate (R02719, EC 3.1.3.5). Catalysed by 5'-nucleotidase: ASJ30_01120.
- Xanthosine <=> Xanthine. Xanthosine + Orthophosphate <=> Xanthine + alpha-D-Ribose 1-phosphate (R02297, EC 2.4.2.1). Catalysed by purine-nucleoside phosphorylase: ASJ30_11480.
- UTP => UMP. UTP + H2O <=> UMP + Diphosphate (R00662, EC 3.6.1.-). Catalysed by nucleoside triphosphate pyrophosphatase: ASJ30_11385.
- CTP => CMP. CTP + H2O <=> CMP + Diphosphate (R00515, EC 3.6.1.-). Catalysed by nucleoside triphosphate pyrophosphatase: ASJ30_11385.
- XTP => Xanthosine 5'-phosphate. XTP + H2O <=> Xanthosine 5'-phosphate + Diphosphate (R02720, EC 3.6.1.66). Catalysed by XTP/dITP diphosphohydrolase: ASJ30_10690.
- dIDP <=> dITP. ATP + dIDP <=> ADP + dITP (R03530, EC 2.7.4.6). Catalysed by nucleoside-diphosphate kinase: ASJ30_10245.
- dITP => 2'-Deoxyinosine 5'-phosphate. dITP + H2O <=> 2'-Deoxyinosine 5'-phosphate + Diphosphate (R03531, EC 3.6.1.66). Catalysed by XTP/dITP diphosphohydrolase: ASJ30_10690.
- 2'-Deoxyinosine 5'-phosphate => Deoxyinosine. 2'-Deoxyinosine 5'-phosphate + H2O <=> Deoxyinosine + Orthophosphate (R12958, EC 3.1.3.5). Catalysed by 5'-nucleotidase: ASJ30_01120.
- Deoxyinosine <=> Hypoxanthine. Deoxyinosine + Orthophosphate <=> Hypoxanthine + 2-Deoxy-D-ribose 1-phosphate (R02748, EC 2.4.2.1). Catalysed by purine-nucleoside phosphorylase: ASJ30_11480.
- IDP <=> ITP. ATP + IDP <=> ADP + ITP (R00722, EC 2.7.4.6). Catalysed by nucleoside-diphosphate kinase: ASJ30_10245.
- dAMP <=> dADP. ATP + dAMP <=> ADP + dADP (R01547, EC 2.7.4.3). Catalysed by adenylate kinase: ASJ30_02925.
- dAMP => Deoxyadenosine. dAMP + H2O <=> Deoxyadenosine + Orthophosphate (R02088, EC 3.1.3.5). Catalysed by 5'-nucleotidase: ASJ30_01120.
- Deoxyadenosine => Deoxyinosine. Deoxyadenosine + H2O <=> Deoxyinosine + Ammonia (R02556, EC 3.5.4.4). Catalysed by adenosine deaminase: ASJ30_02690, ASJ30_11510.
- Deoxyadenosine <=> Adenine. Deoxyadenosine + Orthophosphate <=> Adenine + 2-Deoxy-D-ribose 1-phosphate (R02557, EC 2.4.2.1). Catalysed by purine-nucleoside phosphorylase: ASJ30_11480.

## Modules complete in this genome
- Adenine ribonucleotide biosynthesis, IMP => ADP,ATP (M00049)
- Guanine ribonucleotide biosynthesis, IMP => GDP,GTP (M00050)
- Pyrimidine ribonucleotide biosynthesis, UMP => UDP/UTP,CDP/CTP (M00052)
- Adenine ribonucleotide degradation, AMP => Urate (M00958)
